Organism: Mus musculus
Category: Metabolic

## Description
A triglyceride (TG, triacylglycerol, TAG, or triacylglyceride) is an ester derived from glycerol and three fatty acids. Triglycerides are the main constituents of body fat in humans and other animals, as well as vegetable fat. They are also present in the blood to enable the bidirectional transference of adipose fat and blood glucose from the liver, and are a major component of human skin oils (Wikipedia). De novo biosynthesis of triglycerides is also known as the phosphatidic acid pathway, and it is mainly associated with the liver and adipose tissue. All membrane-localized enzymes are coloured dark green in the image. First, dihydroxyacetone phosphate (or glycerone phosphate) from glycolysis is used by the cytosolic enzyme glycerol-3-phosphate dehydrogenase [NAD(+)] to synthesize sn-glycerol 3-phosphate. Second, the mitochondrial outer membrane enzyme glycerol-3-phosphate acyltransferase esterifies an acyl-group to the sn-1 position of sn-glycerol 3-phosphate to form 1-acyl-sn-glycerol 3-phosphate (lysophosphatidic acid or LPA). The next three steps are localized to the endoplasmic reticulum membrane. The enzyme 1-acyl-sn-glycerol-3-phosphate acyltransferase converts LPA into phosphatidic acid (1,2-diacyl-sn-glycerol 3-phosphate) by esterifying an acyl-group to the sn-2 position of the glycerol backbone. Next, magnesium-dependent phosphatidate phosphatase catalyzes the conversion of phosphatidic acid into diacylglycerol. Last, the enzyme diacylglycerol O-acyltransferase synthesizes triacylglycerol from diacylglycerol and a fatty acyl-CoA.

## Proteins
Diacylglycerol O-acyltransferase 1 (Dgat1, Q9Z2A7); Glycerol-3-phosphate acyltransferase 1, mitochondrial (Gpam, Q61586); Phosphatidate phosphatase LPIN1 (Lpin1, Q91ZP3); 1-acyl-sn-glycerol-3-phosphate acyltransferase beta (Agpat2, Q8K3K7); Glycerol-3-phosphate dehydrogenase [NAD(+)], cytoplasmic (Gpd1, P13707)

## Metabolites
Coenzyme A; DG(15:0/18:2(9Z,12Z)/0:0); Dihydroxyacetone phosphate; Eicosanoyl-CoA; Glycerol 3-phosphate; Hydrogen Ion; LPA(15:0/0:0); Linoleoyl-CoA; NAD; NADH; PA(15:0/18:2(9Z,12Z)); Pentadecanoyl-CoA; Phosphate; TG(15:0/18:2(9Z,12Z)/20:0); Water

## Reactions and transport
1. NADH + Dihydroxyacetone phosphate + Hydrogen Ion => NAD + Glycerol 3-phosphate; catalysed by Glycerol-3-phosphate dehydrogenase [NAD(+)], cytoplasmic (Gpd1)
2. Pentadecanoyl-CoA + Glycerol 3-phosphate => Coenzyme A + LPA(15:0/0:0); catalysed by Glycerol-3-phosphate acyltransferase 1, mitochondrial (Gpam)
3. Transport: LPA(15:0/0:0) [Mitochondrial Outer Membrane] => LPA(15:0/0:0) [Endoplasmic Reticulum Membrane]
4. Linoleoyl-CoA + LPA(15:0/0:0) => Coenzyme A + PA(15:0/18:2(9Z,12Z)); catalysed by 1-acyl-sn-glycerol-3-phosphate acyltransferase beta (Agpat2)
5. Water + PA(15:0/18:2(9Z,12Z)) => DG(15:0/18:2(9Z,12Z)/0:0) + Phosphate; catalysed by Phosphatidate phosphatase LPIN1 (Lpin1)
6. Eicosanoyl-CoA + DG(15:0/18:2(9Z,12Z)/0:0) => Coenzyme A + TG(15:0/18:2(9Z,12Z)/20:0); catalysed by Diacylglycerol O-acyltransferase 1 (Dgat1)

## Linked pathways
Glycolysis via Dihydroxyacetone phosphate

Pathway: De Novo Triacylglycerol Biosynthesis TG(15:0/18:2(9Z,12Z)/20:0) (SMP0064895, PW065905)